Nicotinate and nicotinamide metabolism in an organism or community that the file does not name
Subsystem of acMicro-4_SEED_model (celawson87/reverseEcology), a genome-scale metabolic model of an organism or community that the file does not name. It holds 9 reactions and 9 genes.
The model file names no subsystems; reactions are grouped by the subsystem or pathway that their identifiers have in BiGG, VMH, KEGG or MetaCyc, so a group may be only a fragment of its pathway.

- ATP + Nicotinate ribonucleotide <=> PPi + Deamido-NAD in the cytosol_0. ATP:nicotinamide-nucleotide adenylyltransferase (EC 2.7.7.1), encoded by kb|g.261684.CDS.136.
- ATP + NH3 + Deamido-NAD => AMP + NAD + PPi in the cytosol_0. Deamino-NAD+:ammonia ligase (AMP-forming) (EC 6.3.1.5), encoded by kb|g.261684.CDS.511.
- ATP + H2O + Deamido-NAD + L-Glutamine => AMP + NAD + PPi + L-Glutamate in the cytosol_0. Deamido-NAD+:L-glutamine amido-ligase (AMP-forming) (EC 6.3.5.1), encoded by kb|g.261684.CDS.511.
- Nicotinate D-ribonucleoside + Phosphate <=> Ribose 1-phosphate + Niacin in the cytosol_0. Nicotinate D-ribonucleoside:orthophosphate ribosyltransferase (EC 2.4.2.1), encoded by kb|g.261684.CDS.591.
- Nicotinate ribonucleotide + PPi <=> H+ + Niacin + PRPP in the cytosol_0. Nicotinate D-ribonucleotide:pyrophosphate phosphoribosyltransferase (EC 2.4.2.11), encoded by kb|g.261684.CDS.618.
- Phosphate + N-Ribosylnicotinamide <=> Ribose 1-phosphate + Nicotinamide in the cytosol_0. N-Ribosylnicotinamide:orthophosphate ribosyltransferase (EC 2.4.2.1), encoded by kb|g.261684.CDS.591.
- Nicotinamide + H2O => NH3 + Niacin in the cytosol_0. Nicotinamide amidohydrolase (EC 3.5.1.19), encoded by kb|g.261684.CDS.458.
- NAD + NADPH <=> NADP + NADH in the cytosol_0. NADPH:NAD+ oxidoreductase (B-specific) (EC 1.6.1.2), encoded by (kb|g.261684.CDS.848 or kb|g.261684.CDS.849) or kb|g.261684.CDS.850.
- ATP + NAD <=> NADP + ADP in the cytosol_0. ATP:NAD+ 2'-phosphotransferase (EC 2.7.1.23), encoded by kb|g.261684.CDS.221.

Genes: kb|g.261684.CDS.136, kb|g.261684.CDS.458, kb|g.261684.CDS.511, kb|g.261684.CDS.591, kb|g.261684.CDS.618, kb|g.261684.CDS.848, kb|g.261684.CDS.849, kb|g.261684.CDS.850, kb|g.261684.CDS.221